# Glyoxylate and dicarboxylate metabolism - Bacillus amyloliquefaciens TA208
KEGG pathway baz00630
Organism: Bacillus amyloliquefaciens TA208 (Prokaryotes > Bacteria > Bacilli > Bacillus)
The steps and any description are KEGG's general ones. This genome's genes are matched to them by orthology.
Class: Metabolism > Carbohydrate metabolism

Glyoxylate cycle (module M00012, partly present):
1. Acetyl-CoA + Oxaloacetate <=> Citrate. Citrate + CoA <=> Acetyl-CoA + H2O + Oxaloacetate (R00351, EC 2.3.3.1, 2.3.3.5). Catalysed by citrate synthase: citZ (BAMTA208_14315), citA (BAMTA208_04415), prpC3 (BAMTA208_12375).
2. Citrate <=> cis-Aconitate. Citrate <=> cis-Aconitate + H2O (R01325, EC 4.2.1.3). Catalysed by aconitate hydratase: citB (BAMTA208_08085).
3. cis-Aconitate <=> Isocitrate. Isocitrate <=> cis-Aconitate + H2O (R01900, EC 4.2.1.3). Catalysed by aconitate hydratase: citB.
4. Isocitrate => Glyoxylate. Reaction R00479. No gene is listed for this step.
5. Acetyl-CoA + Glyoxylate => (S)-Malate. Reaction R00472 or R00473 then R10612. No gene is listed for this step.
6. (S)-Malate <=> Oxaloacetate. (S)-Malate + NAD+ <=> Oxaloacetate + NADH + H+ (R00342, EC 1.1.1.37). Catalysed by malate dehydrogenase: mdh (BAMTA208_14305).

Further reactions:
  Acetyl-CoA => Acetoacetyl-CoA. 2 Acetyl-CoA <=> CoA + Acetoacetyl-CoA (R00238, EC 2.3.1.9). Catalysed by acetyl-CoA C-acetyltransferase: yhfS (BAMTA208_04850), mmgA (BAMTA208_12390).
  (2S)-Ethylmalonyl-CoA <=> (2R)-Ethylmalonyl-CoA (R09979, EC 5.1.99.1). Catalysed by methylmalonyl-CoA/ethylmalonyl-CoA epimerase: yqjC (BAMTA208_12275).
  Propanoyl-CoA => (S)-Methylmalonyl-CoA. ATP + Propanoyl-CoA + HCO3- <=> ADP + Orthophosphate + (S)-Methylmalonyl-CoA (R01859, EC 6.4.1.3). Catalysed by propionyl-CoA carboxylase beta subunit: yqjD (BAMTA208_12270).
  (S)-Methylmalonyl-CoA => (R)-Methylmalonyl-CoA. (R)-Methylmalonyl-CoA <=> (S)-Methylmalonyl-CoA (R02765, EC 5.1.99.1). Catalysed by methylmalonyl-CoA/ethylmalonyl-CoA epimerase: yqjC.
  Glycolate + Oxygen <=> Glyoxylate + Hydrogen peroxide (R00475, EC 1.1.3.15). Catalysed by glycolate dehydrogenase FAD-linked subunit: glcD (BAMTA208_14095); glycolate dehydrogenase iron-sulfur subunit: glcF (BAMTA208_14100).
  Hydrogen peroxide => Oxygen. 2 Hydrogen peroxide <=> Oxygen + 2 H2O (R00009, EC 1.11.1.6). Catalysed by catalase: katE (BAMTA208_19730), katX (BAMTA208_19600), katA (BAMTA208_04090).
  Glycine => L-Serine. 5,10-Methylenetetrahydrofolate + Glycine + H2O <=> Tetrahydrofolate + L-Serine (R00945, EC 2.1.2.1). Catalysed by glycine hydroxymethyltransferase: glyA (BAMTA208_18690).
  Hydroxypyruvate => D-Glycerate. D-Glycerate + NAD+ <=> Hydroxypyruvate + NADH + H+ (R01388, EC 1.1.1.81). Catalysed by glyoxylate/hydroxypyruvate/2-ketogluconate reductase: yvcT (BAMTA208_17605).
  Hydroxypyruvate => D-Glycerate. D-Glycerate + NADP+ <=> Hydroxypyruvate + NADPH + H+ (R01392, EC 1.1.1.79, 1.1.1.81). Catalysed by glyoxylate/hydroxypyruvate/2-ketogluconate reductase: yvcT.
  Glycine => Ammonia. Glycine + Tetrahydrofolate + NAD+ <=> 5,10-Methylenetetrahydrofolate + Ammonia + CO2 + NADH + H+ (R01221, EC 1.4.1.27). Catalysed by glycine cleavage system P protein (glycine dehydrogenase) subunit 1: gcvPA (BAMTA208_12625); glycine cleavage system P protein (glycine dehydrogenase) subunit 2: gcvPB (BAMTA208_12620); dihydrolipoyl dehydrogenase: acoL (BAMTA208_03760), lpdV (BAMTA208_12335), pdhD (BAMTA208_09840); glycine cleavage system T protein (aminomethyltransferase): gcvT (BAMTA208_12630); glycine cleavage system H protein: yusH (BAMTA208_16595).
  Oxalate => Formate. Oxalate <=> Formate + CO2 (R00522, EC 4.1.1.2). Catalysed by oxalate decarboxylase: oxdC (BAMTA208_16835), oxdC1 (BAMTA208_05710).
  Formate <=> CO2. Formate + NAD+ <=> H+ + CO2 + NADH (R00519, EC 1.17.1.9). Catalysed by formate dehydrogenase major subunit: yrhE (BAMTA208_13355), yjgC (BAMTA208_11050).
  Glycolate <=> Glyoxylate. Glycolate + NADP+ <=> Glyoxylate + NADPH + H+ (R00465, EC 1.1.1.79). Catalysed by glyoxylate/hydroxypyruvate/2-ketogluconate reductase: yvcT.
  Glycolate => Glyoxylate. Glycolate + Acceptor <=> Glyoxylate + Reduced acceptor (R00476, EC 1.1.99.14). Catalysed by glycolate dehydrogenase FAD-linked subunit: glcD; glycolate dehydrogenase iron-sulfur subunit: glcF.
  L-Glutamate => L-Glutamine. ATP + L-Glutamate + Ammonia <=> ADP + Orthophosphate + L-Glutamine (R00253, EC 6.3.1.2). Catalysed by glutamine synthetase: glnA (BAMTA208_08395).
  D-Glycerate => 2-Phospho-D-glycerate. D-Glycerate + ATP <=> 2-Phospho-D-glycerate + ADP (R08572, EC 2.7.1.165). Catalysed by glycerate 2-kinase: glxK (BAMTA208_00065).
  Acetate => Acetyl-CoA. ATP + Acetate + CoA <=> AMP + Diphosphate + Acetyl-CoA (R00235, EC 6.2.1.1). Catalysed by acetyl-CoA synthetase: ytcI (BAMTA208_14480), acsA (BAMTA208_14600).
  N-Formylderivatives => Formate. 10-Formyltetrahydrofolate + H2O <=> Formate + Tetrahydrofolate (R00944, EC 3.5.1.10). Catalysed by formyltetrahydrofolate deformylase: purU (BAMTA208_10590).
  meso-Tartaric acid <=> 2-Hydroxy-3-oxosuccinate. meso-Tartaric acid + NAD+ <=> 2-Hydroxy-3-oxosuccinate + NADH + H+ (R02545, EC 1.1.1.93). Catalysed by tartrate dehydrogenase/decarboxylase / D-malate dehydrogenase: ycsA (BAMTA208_02640).
  (R,R)-Tartaric acid <=> 2-Hydroxy-3-oxosuccinate. (R,R)-Tartaric acid + NAD+ <=> 2-Hydroxy-3-oxosuccinate + NADH + H+ (R06180, EC 1.1.1.93). Catalysed by tartrate dehydrogenase/decarboxylase / D-malate dehydrogenase: ycsA.

Modules complete in this genome:
  Glycine cleavage system (M00621)
